Arabidopsis (sysbiolux/ISB705MetabolicNetworkModeling): Glycine, serine and threonine metabolism
Organism: Arabidopsis thaliana
26 reactions and 39 genes.
The model file names no subsystems; reactions are grouped by the subsystem or pathway that their identifiers have in BiGG, VMH, KEGG or MetaCyc, so a group may be only a fragment of its pathway.

- ATP_x + L-Aspartate <=> 4-Phospho-L-aspartate + ADP_p. bifunctional aspartate kinase/homoserine dehydrogenase / AK-HSDH, encoded by AK-HSDH I [AT1G31230] or AK-HSDH II [AT4G19710].
- L-Aspartate 4-semialdehyde + NADP+ + Orthophosphate_p <=> 4-Phospho-L-aspartate + H+_x + NADPH. semialdehyde dehydrogenase family protein, encoded by AT1G14810.
- 3-Phospho-D-glycerate_p + NAD+_x <=> 3-Phosphonooxypyruvate + H+_x + NADH_x. D-3-phosphoglycerate dehydrogenase, putative / 3-PGDH, putative, encoded by PGDH [AT1G17745] or AT3G19480 or EDA9 [AT4G34200].
- 2-Oxoglutarate_x + O-Phospho-L-serine <=> 3-Phosphonooxypyruvate + L-Glutamate_x. phosphoserine aminotransferase, putative, encoded by AT2G17630 or PSAT [AT4G35630].
- 2-Oxoglutarate_x + Glycine_x <=> Glyoxylate + L-Glutamate_x. alanine transaminase, no gene assigned.
- Glyoxylate + L-Serine_x => Glycine_x + Hydroxypyruvate. serine-glyoxylate aminotransferase-related, encoded by AGT [AT2G13360].
- 5,10-Methylenetetrahydrofolate + Glycine_x + H2O_x => L-Serine_x + Tetrahydrofolate. glycine hydroxymethyltransferase, putative / serine hydroxymethyltransferase, putative / serine/threonine aldolase, putative, encoded by SHM6 [AT1G22020] or SHM7 [AT1G36370] or EDA36 [AT4G13890] or SHM4 [AT4G13930] or SHM3 [AT4G32520] or SHM1 [AT4G37930]. Closed in the default model.
- 5,10-Methylenetetrahydrofolate + Glycine_x + H2O_x <=> L-Serine_x + Tetrahydrofolate. glycine hydroxymethyltransferase, putative / serine hydroxymethyltransferase, putative / serine/threonine aldolase, putative, encoded by SHM6 [AT1G22020] or SHM7 [AT1G36370] or EDA36 [AT4G13890] or SHM4 [AT4G13930] or SHM3 [AT4G32520] or SHM1 [AT4G37930].
- Indoleglycerol phosphate + L-Serine_x <=> (2R)-2-Hydroxy-3-(phosphonooxy)-propanal_p + H2O_x + L-Tryptophan. tryptophan synthase, alpha subunit, putative, encoded by TSA1 [AT3G54640] or AT4G02610 or TSB2 [AT4G27070] or TSBtype2 [AT5G38530] or TSB1 [AT5G54810].
- H2O_x + Oxygen_x + Sarcosine => Formaldehyde + Glycine_x + H2O2_x. sarcosine oxidase family protein, encoded by AT2G24580.
- Glycine_x + Lipoylprotein => CO2 + S-Aminomethyldihydrolipoylprotein. glycine dehydrogenase [decarboxylating], putative / glycine decarboxylase, putative / glycine cleavage system P-protein, putative, encoded by GLDP2 [AT2G26080] or GLDP1 [AT4G33010].
- S-Aminomethyldihydrolipoylprotein + Tetrahydrofolate <=> 5,10-Methylenetetrahydrofolate + Dihydrolipoylprotein + NH3_p. aminomethyltransferase, putative, encoded by AT1G11860.
- Dihydrolipoylprotein + NAD+_x => H+_x + Lipoylprotein + NADH_x. dihydrolipoamide dehydrogenase 1, mitochondrial / lipoamide dehydrogenase 1 (MTLPD1), encoded by mtLPD1 [AT1G48030] or LPD1 [AT3G16950] or mtLPD2 [AT3G17240] or AT4G16155.
- L-Homoserine + NAD+_x <=> H+_x + L-Aspartate 4-semialdehyde + NADH_x. bifunctional aspartate kinase/homoserine dehydrogenase / AK-HSDH, encoded by AK-HSDH I [AT1G31230] or AK-HSDH II [AT4G19710].
- Choline + 2 H+_x + Oxygen_x + 2 Reduced ferredoxin => Betaine aldehyde + 2 H2O_x + 2 Oxidized ferredoxin. choline monooxygenase, putative (CMO-like), encoded by AT4G29890.
- Betaine aldehyde + H2O_x + NAD+_x => Betaine + H+_x + NADH_x. betaine-aldehyde dehydrogenase, putative, encoded by ALDH10A8 [AT1G74920] or ALDH10A9 [AT3G48170].
- D-Glycerate_x + NAD+_x <=> H+_x + Hydroxypyruvate + NADH_x. hydroxypyruvate reductase, no gene assigned.
- Betaine aldehyde + H2O_x + NADP+ => Betaine + NADPH. betaine-aldehyde dehydrogenase, putative, encoded by ALDH10A8 [AT1G74920] or ALDH10A9 [AT3G48170].
- H2O_x + O-Phospho-L-homoserine => L-Threonine + Orthophosphate_p. threonine synthase, putative, encoded by AT1G72810 or MTO2 [AT4G29840].
- L-Threonine => 2-Oxobutanoate + NH3_p. threonine ammonia-lyase / threonine dehydratase / threonine deaminase (OMR1), encoded by OMR1 [AT3G10050].
- 2-Oxobutanoate + L-Cysteine + NH3_p => H2O_x + L-Cystathionine. L-Cystathionine Lysteine-lyase (deaminating), no gene assigned.
- Aminoacetone + H2O_x + Oxygen_x => H2O2_x + Methylglyoxal + NH3_p. copper amine oxidase, putative, encoded by AT2G42490 or AT3G43670 or AO1 [AT4G14940].
- H2O_x + O-Phospho-L-serine => L-Serine_x + Orthophosphate_p. phosphoserine phosphatase, encoded by PSP [AT1G18640].
- L-Homocysteine + L-Serine_x => H2O_x + L-Cystathionine. cystathionine beta-synthase, no gene assigned.
- ATP_x + D-Glycerate_x <=> 3-Phospho-D-glycerate_p + ADP_p. glycerate kinase, no gene assigned.
- ATP_x + L-Homoserine => ADP_p + O-Phospho-L-homoserine. homoserine kinase (HSK), encoded by HSK [AT2G17265].